AGORA2 Mycobacterium abscessus 3A 0930 S: Vitamin B2 metabolism
Organism: Mycobacterium abscessus 3A 0930 S
12 reactions and 9 genes.
Reactions are grouped by the subsystem they have in other AGORA2 strains.

- D-ribulose 5-phosphate(2-) => 3,4-dihydroxy-2-butanone 4-phosphate + Formate + H+ in the cytoplasm. 3,4-Dihydroxy-2-butanone-4-phosphate synthase (EC 4.1.99.12), encoded by 1001719.3.2822_6.peg. MetaNetX MNXR26412.
- 4-(1-D-Ribitylamino)-5-aminouracil + 3,4-dihydroxy-2-butanone 4-phosphate => 6,7-Dimethyl-8-(1-D-ribityl)lumazine + 2 H2O + phosphate in the cytoplasm. riboflavin synthase (EC 2.5.1.9), encoded by 1001719.3.2821_8.peg. MetaNetX MNXR82301.
- 2 6,7-Dimethyl-8-(1-D-ribityl)lumazine => 4-(1-D-Ribitylamino)-5-aminouracil + Riboflavin in the cytoplasm. riboflavin synthase (EC 2.5.1.9), encoded by 1001719.3.2823_10.peg. MetaNetX MNXR84099.
- ATP + Riboflavin => ADP + FMN + H+ in the cytoplasm. Riboflavin Kinase (EC 2.7.1.26), encoded by 1001719.3.3170_17_19.peg. KEGG R00549; MetaNetX MNXR103429.
- ATP + FMN + H+ => FAD + Diphosphate in the cytoplasm. FMN Adenylyltransferase (EC 2.7.7.2), encoded by 1001719.3.3170_17_19.peg. Rhea 17240; KEGG R00161; MetaNetX MNXR95501.
- 2,5-Diamino-6-(ribosylamino)-4-(3H)-pyrimidinone 5-phosphate + H2O + H+ => 5-Amino-6-(5-phosphoribosylamino)uracil + Ammonium in the cytoplasm. diaminohydroxyphosphoribosylaminopryrimidine deaminase (25drapp) (EC 3.5.4.26), encoded by 1001719.3.2834_2_5.peg.
- 5-Amino-6-(5-phosphoribosylamino)uracil + H+ + NADPH => 5-Amino-6-(5-phosphoribitylamino)uracil + NADP+ in the cytoplasm. 5-amino-6-(5-phosphoribosylamino)uracil reductase (EC 1.1.1.193), encoded by 1001719.3.2834_2_5.peg. MetaNetX MNXR745.
- 5-Amino-6-(5-phosphoribitylamino)uracil + H2O => 4-(1-D-Ribitylamino)-5-aminouracil + phosphate in the cytoplasm. pyrimidine phosphatase (EC 3.1.3.-), no gene assigned. MetaNetX MNXR4352.
- 4 Fe2+ + 4 H+ + O2 => 4 Fe3+ + 2 H2O in the cytoplasm. Ferroxidase (EC 1.16.3.1), encoded by HJ92_RS06030 or HJ92_RS01935. MetaNetX MNXR2250.
- GTP + 3 H2O => 2,5-Diamino-6-hydroxy-4-(5-phosphoribosylamino)-pyrimidine + Formate + 2 H+ + Diphosphate in the cytoplasm. GTP cyclohydrolase II (EC 3.5.4.25), encoded by 1001719.3.2822_6.peg. MetaNetX MNXR2835.
- 2,5-Diamino-6-hydroxy-4-(5-phosphoribosylamino)-pyrimidine + H2O + H+ => 5-Amino-6-(5-phosphoribosylamino)uracil + Ammonium in the cytoplasm. diaminohydroxyphosphoribosylaminopyrimidine deaminase (EC 3.5.4.26), encoded by HJ92_RS11775 and HJ92_RS11775. MetaNetX MNXR82287.
- ATP + GTP => AMP + Guanosine 3-diphosphate 5-triphosphate + H+ in the cytoplasm. GTP diphosphokinase (EC 2.7.6.5), encoded by HJ92_RS11435. MetaNetX MNXR69192.

Genes: 1001719.3.2834_2_5.peg, 1001719.3.2822_6.peg, HJ92_RS11775, HJ92_RS06030, HJ92_RS01935, 1001719.3.3170_17_19.peg, HJ92_RS11435, 1001719.3.2821_8.peg, 1001719.3.2823_10.peg